One subsystem of Genome-scale model of Yarrowia lipolytica W29 (yhong075-sketch/iyali26_gem), a genome-scale metabolic model of Yarrowia lipolytica: 5 reactions and 3 genes.

1. hydroxymethylglutaryl CoA synthase, EC 2.3.3.10
   H2O + acetyl-CoA + acetoacetyl-CoA -> CoA + 3-hydroxy-3-methylglutaryl-CoA  (cytoplasm)
   Genes: YALI1_F38116g [YALI1F38116g]

2. (R)-3-Hydroxybutanoate:NAD+ oxidoreductase, EC 1.1.1.30
   NAD + (R)-3-Hydroxybutanoate <-> NADH + acetoacetate  (cytoplasm)

3. hydroxymethylglutaryl CoA synthase, EC 2.3.3.10
   H2O + acetyl-CoA + acetoacetyl-CoA -> CoA + 3-hydroxy-3-methylglutaryl-CoA  (mitochondria)
   Genes: YALI1_F38116g [YALI1F38116g]

4. hydroxymethylglutaryl-CoA lyase, EC 4.1.3.4
   3-hydroxy-3-methylglutaryl-CoA -> acetyl-CoA + acetoacetate + H+_p+1  (mitochondria)
   Genes: YALI1_B29483g [YALI1B29483g]

5. succinyl-CoA:acetoacetate CoA-transferase, EC 2.8.3.5
   succinyl-CoA + acetoacetate + H+_p+1 <-> acetoacetyl-CoA + succinate  (mitochondria)
   Genes: YALI1_F34029g [YALI1F34029g]

Genes: YALI1_F38116g, YALI1_F34029g, YALI1_B29483g

Subsystem: Synthesis and degradation of ketone bodies